Pathway: Riboflavin metabolism - Rhodoferax sp. AJA081-3
KEGG pathway rhoa00740
Organism: Rhodoferax sp. AJA081-3 (Prokaryotes > Bacteria > Betaproteobacteria > Rhodoferax)
Genes are placed on KEGG's reference pathway by orthology. The organism may not use every step.
Class: Metabolism > Metabolism of cofactors and vitamins

Riboflavin biosynthesis, plants and bacteria, GTP => riboflavin/FMN/FAD (module M00125, complete in this genome)
1. GTP => 2,5-Diamino-6-(5-phospho-D-ribosylamino)pyrimidin-4(3H)-one. GTP + 4 H2O <=> Formate + 2,5-Diamino-6-(5-phospho-D-ribosylamino)pyrimidin-4(3H)-one + 2 Orthophosphate (R00425, EC 3.5.4.25). Catalysed by 3,4-dihydroxy 2-butanone 4-phosphate synthase / GTP cyclohydrolase II: ribB (HZ993_05515).
2. 2,5-Diamino-6-(5-phospho-D-ribosylamino)pyrimidin-4(3H)-one => 5-Amino-6-(5'-phosphoribosylamino)uracil. 2,5-Diamino-6-(5-phospho-D-ribosylamino)pyrimidin-4(3H)-one + H2O <=> 5-Amino-6-(5'-phosphoribosylamino)uracil + Ammonia (R03459, EC 3.5.4.26). Catalysed by diaminohydroxyphosphoribosylaminopyrimidine deaminase / 5-amino-6-(5-phosphoribosylamino)uracil reductase: ribD (HZ993_05500).
3. 5-Amino-6-(5'-phosphoribosylamino)uracil => 5-Amino-6-(5'-phospho-D-ribitylamino)uracil. 5-Amino-6-(5'-phospho-D-ribitylamino)uracil + NADP+ <=> 5-Amino-6-(5'-phosphoribosylamino)uracil + NADPH + H+ (R03458, EC 1.1.1.193). Catalysed by diaminohydroxyphosphoribosylaminopyrimidine deaminase / 5-amino-6-(5-phosphoribosylamino)uracil reductase: ribD.
4. 5-Amino-6-(5'-phospho-D-ribitylamino)uracil => 5-Amino-6-(1-D-ribitylamino)uracil. 5-Amino-6-(5'-phospho-D-ribitylamino)uracil + H2O <=> 5-Amino-6-(1-D-ribitylamino)uracil + Orthophosphate (R07280, EC 3.1.3.104). Catalysed by FMN hydrolase / 5-amino-6-(5-phospho-D-ribitylamino)uracil phosphatase: HZ993_09775.
5. New starting compound: D-Ribulose 5-phosphate => L-3,4-Dihydroxybutan-2-one 4-phosphate. D-Ribulose 5-phosphate <=> L-3,4-Dihydroxybutan-2-one 4-phosphate + Formate (R07281, EC 4.1.99.12). Catalysed by 3,4-dihydroxy 2-butanone 4-phosphate synthase / GTP cyclohydrolase II: ribB.
6. 5-Amino-6-(1-D-ribitylamino)uracil + L-3,4-Dihydroxybutan-2-one 4-phosphate => 6,7-Dimethyl-8-(D-ribityl)lumazine. 5-Amino-6-(1-D-ribitylamino)uracil + L-3,4-Dihydroxybutan-2-one 4-phosphate <=> 6,7-Dimethyl-8-(D-ribityl)lumazine + 2 H2O + Orthophosphate (R04457, EC 2.5.1.78). Catalysed by 6,7-dimethyl-8-ribityllumazine synthase: HZ993_05520.
7. 6,7-Dimethyl-8-(D-ribityl)lumazine => Riboflavin. 2 6,7-Dimethyl-8-(D-ribityl)lumazine <=> Riboflavin + 5-Amino-6-(1-D-ribitylamino)uracil (R00066, EC 2.5.1.9). Catalysed by riboflavin synthase: HZ993_05505.
8. Riboflavin => FMN. ATP + Riboflavin <=> ADP + FMN (R00549, EC 2.7.1.26). Catalysed by riboflavin kinase / FMN adenylyltransferase: HZ993_21930.
9. FMN => FAD. ATP + FMN <=> Diphosphate + FAD (R00161, EC 2.7.7.2). Catalysed by riboflavin kinase / FMN adenylyltransferase: HZ993_21930.

Further reactions
- FMN => Riboflavin. FMN + H2O <=> Riboflavin + Orthophosphate (R00548, EC 3.1.3.102). Catalysed by FMN hydrolase / 5-amino-6-(5-phospho-D-ribitylamino)uracil phosphatase: HZ993_09775.
- Dimethylallyl phosphate + Reduced FMN => Prenylated FMNH2. Dimethylallyl phosphate + Reduced FMN <=> Prenylated FMNH2 + Orthophosphate (R11225, EC 2.5.1.129). Catalysed by flavin prenyltransferase: HZ993_15005.
- FMN => Reduced FMN. Reduced FMN + NADP+ <=> FMN + NADPH + H+ (R05706, EC 1.5.1.38). Catalysed by FMN reductase: ssuE (HZ993_13815).

Modules complete in this genome
- Riboflavin biosynthesis, plants and bacteria, GTP => riboflavin/FMN/FAD (M00125)
